AGORA2 Blautia wexlerae DSM 19850: Inositol phosphate metabolism
Organism: Blautia wexlerae DSM 19850
3 reactions and 1 gene.

1. Myo-Inositol 1-Phosphatase (MI1PP), EC 3.1.3.25
   H2O + 1D-myo-inositol 1-phosphate(2-) => myo-inositol + phosphate  (cytosol)
   Genes: g.207068.CDS.2282
   Rhea 27673; KEGG R01185; MetaNetX MNXR101570

2. Myo-Inositol 3-Phosphatase (MI3PP), EC 3.1.3.25
   H2O + 1D-myo-inositol 3-phosphate(2-) => myo-inositol + phosphate  (cytosol)
   Genes: g.207068.CDS.2282
   Rhea 30742; KEGG R01187; MetaNetX MNXR101574

3. Myo-Inositol 4-Phosphatase (MI4PP), EC 3.1.3.25
   H2O + 1D-myo-inositol 4-phosphate(2-) => myo-inositol + phosphate  (cytosol)
   Genes: g.207068.CDS.2282
   Rhea 30738; KEGG R01186; MetaNetX MNXR101579